Nitrogen metabolism in Halomonas elongata
Subsystem of Halomonas_elongata_ModelV2 (EnuhBlaise/Halomonas-elongata-Genome-Scale-Model), a genome-scale metabolic model of Halomonas elongata. It holds 13 reactions and 11 genes.
The model file names no subsystems; reactions are grouped by the subsystem or pathway that their identifiers have in BiGG, VMH, KEGG or MetaCyc, so a group may be only a fragment of its pathway.

reaction | equation | compartment | EC | gene rule | PMID
4-(2-Aminoethyl)-1,2-benzenediol:oxygen oxidoreductase(deaminating)(flavin-containing) | Dopamine + H2O + O2 -> 3,4-Dihydroxyphenylacetaldehyde + Hydrogen peroxide + Ammonium | periplasm | 1.4.99.4 | - | -
Agmatine deaminase | Agmatine + H2O -> H+ + Ammonium + N-Carbamoylputrescine | cytosol | 3.5.3.12 | fig_6666666_879901_peg_1951 | -
N-carbamoylputrescine amidohydrolase | 2 H+ + 2 H2O + N-Carbamoylputrescine -> Bicarbonate + Ammonium + Putrescine | cytosol | - | fig_6666666_879901_peg_1950 | -
Cyanate aminohydrolase | Cyanate + 3 H+ + Bicarbonate -> 2 CO2 + Ammonium | cytosol | 4.2.1.104 | - | -
Allantoinase | Allantoin + H2O -> Allantoate + H+ | cytosol | 3.5.2.5 | fig_6666666_879901_peg_1171 | -
GLYCL 2 | CO2 + 5,10-Methylenetetrahydrofolate + Nicotinamide adenine dinucleotide - reduced + Ammonium -> Glycine + Nicotinamide adenine dinucleotide + 5,6,7,8-Tetrahydrofolate | cytosol | 2.1.2.10 | fig_6666666_879901_peg_2523 or fig_6666666_879901_peg_2875 | -
NADH:flavorubredoxin oxidoreductase | H+ + Nicotinamide adenine dinucleotide - reduced + 2 Nitric oxide -> H2O + Nitrous oxide + Nicotinamide adenine dinucleotide | cytosol | 1.7.1.14 | fig_6666666_879901_peg_1 | -
Nitric oxide dioxygenase | Nicotinamide adenine dinucleotide - reduced + 2 Nitric oxide + 2 O2 -> H+ + Nicotinamide adenine dinucleotide + 2 Nitrate | cytosol | 1.14.12.17 | fig_6666666_879901_peg_915 | -
Ferredoxin-nitrate reductase | 2 H+ + Nitrate + 2 Reduced ferredoxin -> H2O + Nitrite + 2 Oxidized ferredoxin | cytosol | 1.7.7.2 | fig_6666666_879901_peg_2118 | -
Nitrite reductase (NADH) | 4 H+ + 3 Nicotinamide adenine dinucleotide - reduced + Nitrite -> H2O + 3 Nicotinamide adenine dinucleotide + Ammonium hydroxide | cytosol | - | fig_6666666_879901_peg_2113 or fig_6666666_879901_peg_406 | -
Nitrite reductase (NADPH) | 4 H+ + 3 Nicotinamide adenine dinucleotide phosphate - reduced + Nitrite -> H2O + 3 Nicotinamide adenine dinucleotide phosphate + Ammonium hydroxide | cytosol | 1.7.1.4 | fig_6666666_879901_peg_2113 or fig_6666666_879901_peg_406 | -
Nitric oxide dioxygenase | Nicotinamide adenine dinucleotide phosphate - reduced + 2 Nitric oxide + 2 O2 -> H+ + Nicotinamide adenine dinucleotide phosphate + 2 Nitrate | cytosol | 1.14.12.17 | fig_6666666_879901_peg_915 | -
Ureidoglycolate hydrolase | 2 H+ + H2O + (-)-Ureidoglycolate -> CO2 + Glyoxylate + 2 Ammonium | cytosol | 3.5.3.19 | fig_6666666_879901_peg_1168 | -